Generated by homology with MetaCyc database (JunGeng/Microbiota-D3): isoprene biosynthesis II (engineered)
Organism: Limosilactobacillus vaginalis DSM 5837 = ATCC 49540
4 reactions and 4 genes.

1. diphosphomevalonate decarboxylase;mevalonate diphosphate decarboxylase, EC 4.1.1.33
   ATP + (R)-mevalonate diphosphate => ADP + CO2 + isopentenyl diphosphate + phosphate  (system)
   Genes: mvaD

2. isopentenyl-diphosphate Delta-isomerase;isopentenyl-diphosphate delta-isomerase;isopentenyl diphosphate isomerase;isopentenyl pyrophosphate isomerase;IPP isomerase, EC 5.3.3.2
   isopentenyl diphosphate <=> dimethylallyl diphosphate  (system)
   Genes: fni

3. acetyl-CoA C-acetyltransferase;acetoacetyl-CoA thiolase;acetyl-CoA acetyltransferase;acetoacetyl-CoA beta-ketothiolase, EC 2.3.1.9
   2 acetyl-CoA <=> acetoacetyl-CoA + CoA  (system)
   Genes: WP_003716357.1

4. hydroxymethylglutaryl CoA synthase;hydroxymethylglutaryl-CoA synthase;hydroxymethyl glutaryl-CoA synthase, EC 2.3.3.10
   acetoacetyl-CoA + acetyl-CoA + H2O <=> (S)-3-hydroxy-3-methylglutaryl-CoA + CoA + H+  (system)
   Genes: WP_003716914.1

Genes: fni, WP_003716914.1, mvaD, WP_003716357.1